Histidine metabolism in Pseudomonas rhizosphaerae
Subsystem of KBase model GCF_000761155.1, a genome-scale metabolic model of Pseudomonas rhizosphaerae. It holds 13 reactions and 21 genes.
The model file names no subsystems; reactions are grouped by the subsystem or pathway that their identifiers have in BiGG, VMH, KEGG or MetaCyc, so a group may be only a fragment of its pathway.

1. 5-Amino-2-oxopentanoate:2-oxoglutarate aminotransferase (rxn02320_c0), EC 2.6.1.9
   2-Oxoglutarate + L-histidinol-phosphate <-> L-Glutamate + imidazole acetol-phosphate  (cytosol)
   Genes: LT40_RS06155 and LT40_RS03865
   KEGG R03243

2. N-Formyl-L-glutamate amidohydrolase (rxn00375_c0), EC 3.5.1.68
   H2O + N-Formyl-L-glutamate <-> L-Glutamate + Formate  (cytosol)
   Genes: LT40_RS16180
   KEGG R00525

3. N-Formimino-L-glutamate iminohydrolase (rxn01640_c0), EC 3.5.3.13
   H2O + N-Formimino-L-glutamate <-> NH3 + N-Formyl-L-glutamate  (cytosol)
   Genes: LT40_RS16175
   KEGG R02286

4. 1-(5-phospho-D-ribosyl)-ATP:diphosphate phospho-alpha-D-ribosyl-transferase (rxn00789_c0), EC 2.4.2.17
   ATP + PRPP -> PPi + H+ + Phosphoribosyl-ATP  (cytosol)
   Genes: LT40_RS03855 or LT40_RS13790
   KEGG R01071

5. Phosphoribosyl-ATP pyrophosphohydrolase (rxn02834_c0), EC 3.6.1.31
   H2O + Phosphoribosyl-ATP -> PPi + 2 H+ + Phosphoribosyl-AMP  (cytosol)
   Genes: LT40_RS14315 and LT40_RS14320
   KEGG R04035

6. 1-(5-phospho-D-ribosyl)-AMP 1,6-hydrolase (rxn02835_c0), EC 3.5.4.19
   H2O + Phosphoribosyl-AMP <-> phosphoribosylformiminoaicar-phosphate  (cytosol)
   Genes: LT40_RS14315 and LT40_RS14320
   KEGG R04037

7. N-(5'-Phospho-D-ribosylformimino)-5-amino-1- (5''-phospho-D-ribosyl)-4-imidazolecarboxamide ketol-isomerase (rxn03175_c0), EC 5.3.1.16
   H+ + phosphoribosylformiminoaicar-phosphate <-> phosphoribulosylformimino-AICAR-phosphate  (cytosol)
   Genes: LT40_RS14875
   KEGG R04640

8. Imidazole-glycerol-3-phosphate synthase (rxn03135_c0), EC 2.4.2.-, 4.1.3.-, 4.3.2.10
   L-Glutamine + phosphoribulosylformimino-AICAR-phosphate -> L-Glutamate + 2 H+ + D-erythro-imidazol-glycerol-phosphate + AICAR  (cytosol)
   Genes: LT40_RS14870 and LT40_RS14885
   KEGG R04558

9. D-erythro-1-(Imidazol-4-yl)glycerol 3-phosphate hydro-lyase (rxn02473_c0), EC 4.2.1.19
   D-erythro-imidazol-glycerol-phosphate -> H2O + imidazole acetol-phosphate  (cytosol)
   Genes: LT40_RS14890
   KEGG R03457

10. L-Histidinol-phosphate phosphohydrolase (rxn02160_c0), EC 3.1.3.15
   H2O + L-histidinol-phosphate -> Phosphate + L-Histidinol  (cytosol)
   Genes: LT40_RS16000
   KEGG R03013

11. L-Histidinol:NAD+ oxidoreductase (rxn02159_c0), EC 1.1.1.23
   NAD + L-Histidinol <-> NADH + H+ + L-Histidinal  (cytosol)
   Genes: LT40_RS03860
   KEGG R03012

12. L-Histidinal:NAD+ oxidoreductase (rxn00863_c0), EC 1.1.1.23
   H2O + NAD + L-Histidinal -> NADH + 2 H+ + L-Histidine  (cytosol)
   Genes: LT40_RS03860
   KEGG R01163

13. Imidazole acetaldehyde:NAD+ oxidoreductase (rxn02853_c0), EC 1.2.1.3
   H2O + NAD + Imidazole acetaldehyde -> NADH + 2 H+ + 4-Imidazoleacetate  (cytosol)
   Genes: LT40_RS12025 and LT40_RS11605 and LT40_RS07025 and LT40_RS18735 and LT40_RS07140 and LT40_RS16565 and LT40_RS15225
   KEGG R04065